Glycolysis / Gluconeogenesis in an organism or community that the file does not name
Subsystem of SRR9206313.asm1 (Gibbons-Lab/2021_microbiome_course_data), a genome-scale metabolic model of an organism or community that the file does not name. It holds 29 reactions and 47 genes.
The model file names no subsystems; reactions are grouped by the subsystem or pathway that their identifiers have in BiGG, VMH, KEGG or MetaCyc, so a group may be only a fragment of its pathway.

- Ethanol + Nicotinamide adenine dinucleotide phosphate <-> Acetaldehyde + H+ + Nicotinamide adenine dinucleotide phosphate - reduced in the cytosol. Alcohol dehydrogenase (ethanol, NADP) (EC 1.1.1.1, 1.1.1.184, 1.1.1.2, 1.1.1.21, 1.1.1.71), encoded by k141_107_4 or k141_47_128. KEGG R00746; MetaNetX MNXR95726.
- D-Glycerate 2-phosphate <-> H2O + Phosphoenolpyruvate in the cytosol. Enolase (EC 4.2.1.11), encoded by k141_107_188. Rhea 10164, 10165; KEGG R00658; MetaNetX MNXR97932.
- ADP + H+ + Phosphoenolpyruvate -> ATP + Pyruvate in the cytosol. Pyruvate kinase (EC 2.7.1.40), encoded by k141_104_83 or k141_11_57. Rhea 18157, 18158; KEGG R00200; MetaNetX MNXR103371.
- L-Lactate + Nicotinamide adenine dinucleotide <-> H+ + Nicotinamide adenine dinucleotide - reduced + Pyruvate in the cytosol. L-lactate dehydrogenase (EC 1.1.1.27), encoded by k141_46_79. Rhea 23444, 23445; KEGG R00703; MetaNetX MNXR101040.
- Coenzyme A + Nicotinamide adenine dinucleotide + Pyruvate -> Acetyl-CoA + CO2 + Nicotinamide adenine dinucleotide - reduced in the cytosol. Pyruvate dehydrogenase (EC 1.2.1.51, 1.2.4.1, 1.8.1.4, 2.3.1.12), encoded by k141_25_27 or k141_32_29 or (k141_25_27 and k141_32_29) or (k141_25_27 and k141_32_30) or (k141_117_31 and k141_32_29 and k141_32_30) or (k141_25_27 and k141_32_29 and k141_32_30) or (k141_32_27 and k141_32_29 and k141_32_30). Rhea 28042, 28043; KEGG R00209; MetaNetX MNXR102425.
- Coenzyme A + 2 Oxidized ferredoxin + Pyruvate -> Acetyl-CoA + CO2 + 2 Reduced ferredoxin + H+ in the cytosol. Pyruvate-ferredoxin oxidoreductase (EC 1.2.7.1, 1.2.7.11), encoded by k141_22_9 or (k141_22_9 and k141_32_46 and k141_32_47 and k141_32_49). KEGG R01196; MetaNetX MNXR103066.
- D-Glucose 1-phosphate + H2O -> D-Glucose + Phosphate in the cytosol. Glucose-1-phosphatase (EC 3.1.3.10), encoded by k141_11_63. Rhea 19933, 19934; KEGG R00304; MetaNetX MNXR99844.
- D-Glucose (glc__bD_c) <-> D-Glucose (glc__D_c) in the cytosol. Aldose 1-epimerase (glucose), encoded by k141_63_14 or k141_94_171. MetaNetX MNXR138465.
- Alpha D-glucose <-> D-Glucose in the cytosol. GalMr_2, encoded by k141_24_2.
- ATP + D-Glucose -> ADP + D-Glucose 6-phosphate + H+ in the cytosol. Hexokinase (D-glucose:ATP) (EC 2.7.1.1, 2.7.1.2), encoded by k141_111_3 or k141_126_17 or k141_135_75 or k141_42_7 or k141_94_100. Rhea 17825, 17826; KEGG R00299; MetaNetX MNXR100612.
- D-Glucose 6-phosphate + H2O -> D-Glucose + Phosphate in the cytosol. Glucose-6-phosphate phosphatase (EC 3.1.3.58, 3.1.3.9), encoded by k141_114_19 or k141_135_75. Rhea 16689, 16690; KEGG R00303; MetaNetX MNXR99912.
- D-Glucose 6-phosphate <-> D-Fructose 6-phosphate in the cytosol. Glucose-6-phosphate isomerase (EC 5.3.1.9), encoded by k141_135_95. MetaNetX MNXR102535.
- D-Fructose 6-phosphate <-> Dihydroxyacetone + Glyceraldehyde 3-phosphate in the cytosol. Fructose 6-phosphate aldolase (EC 4.1.2), encoded by k141_109_3. Rhea 28002, 28003; MetaNetX MNXR99075.
- D-Fructose 1,6-bisphosphate <-> Dihydroxyacetone phosphate + Glyceraldehyde 3-phosphate in the cytosol. Fructose-bisphosphate aldolase (EC 4.1.2.13), encoded by k141_108_32 or k141_109_2. Rhea 14729, 14730; KEGG R01068; MetaNetX MNXR99459.
- Dihydroxyacetone phosphate <-> Glyceraldehyde 3-phosphate in the cytosol. Triose-phosphate isomerase (EC 5.3.1.1), encoded by k141_108_12 or k141_46_95. Rhea 18585, 18586; KEGG R01015; MetaNetX MNXR104918.
- Glyceraldehyde 3-phosphate + Nicotinamide adenine dinucleotide + Phosphate <-> 3-Phospho-D-glyceroyl phosphate + H+ + Nicotinamide adenine dinucleotide - reduced in the cytosol. Glyceraldehyde-3-phosphate dehydrogenase (EC 1.2.1.12, 1.2.1.59), encoded by k141_126_74. Rhea 10300, 10301; KEGG R01061; MetaNetX MNXR100040.
- 3-Phospho-D-glycerate + ATP <-> 3-Phospho-D-glyceroyl phosphate + ADP in the cytosol. Phosphoglycerate kinase (EC 2.7.2.3), encoded by k141_108_12. Rhea 14801, 14802; KEGG R01512; MetaNetX MNXR102538.
- Beta D glucose 6 phosphate <-> D-Fructose 6-phosphate in the cytosol. Glucose 6 phosphate isomerase (EC 5.3.1.9), encoded by k141_135_95. KEGG R03321; MetaNetX MNXR99910.
- ATP + D-Fructose 6-phosphate -> ADP + D-Fructose 1,6-bisphosphate + H+ in the cytosol. Phosphofructokinase (EC 2.7.1.11), encoded by k141_11_59 or k141_135_35 or k141_32_25. Rhea 16109, 16110; MetaNetX MNXR102507.
- D-Fructose 1,6-bisphosphate + H2O -> D-Fructose 6-phosphate + Phosphate in the cytosol. Fructose-bisphosphatase (EC 3.1.3.11), encoded by k141_104_42 or k141_11_63 or k141_72_45. Rhea 11064, 11065; MetaNetX MNXR99465.
- Alpha-D-glucose 6 phosphate <-> D-Fructose 6-phosphate in the cytosol. Glucose-6-phosphateisomerase,glycosome, encoded by k141_135_95.
- Dihydrolipolprotein H2S2X + Nicotinamide adenine dinucleotide -> H+ + Lipoylprotein S2X + Nicotinamide adenine dinucleotide - reduced in the cytosol. Glycine-cleavage complex (EC 1.8.1.4), encoded by k141_117_31 or k141_25_27 or (k141_112_4 and k141_25_27 and k141_72_129). KEGG R03815; MetaNetX MNXR100069.
- ATP + D-Glucose 1-phosphate + H+ -> ADPglucose + Diphosphate in the cytosol. Glucose-1-phosphate adenylyltransferase (EC 2.7.7.27), encoded by k141_12_23 or k141_52_181. Rhea 12120, 12121; KEGG R00948; MetaNetX MNXR100243.
- ATP + Alpha D-glucose -> ADP + Alpha-D-glucose 6 phosphate + H+ in the cytosol. Glucokinase/hexokinase (glc-A), encoded by k141_126_17.
- D-Glucose 1-phosphate <-> Alpha-D-glucose 6 phosphate in the cytosol. Phosphoglucomutase (EC 5.4.2.2, 5.4.2.5), encoded by k141_117_37. Rhea 23536, 23537; KEGG R00959; MetaNetX MNXR102528.
- GTP + Oxaloacetate -> CO2 + GDP + Phosphoenolpyruvate in the cytosol. Phosphoenolpyruvate carboxykinase (GTP) (EC 4.1.1.32), encoded by k141_104_31. Rhea 10388, 10389; KEGG R00431; MetaNetX MNXR102487.
- D-Glycerate 2-phosphate <-> 3-Phospho-D-glycerate in the cytosol. Phosphoglycerate mutase (EC 5.4.2.1, 5.4.2.11, 5.4.2.12), encoded by k141_101_23 or k141_109_1 or k141_35_9. Rhea 15901, 15902; KEGG R01518; MetaNetX MNXR102547.
- Glycogen C6H10O5 -> Branching glycogen in the cytosol. 1,4-alpha-glucan branching enzyme (glycogen -> bglycogen) (EC 2.4.1.18), encoded by k141_96_14. MetaNetX MNXR100155.
- Branching glycogen -> Glycogen C6H10O5 in the cytosol. Glycogen debranching enzyme (bglycogen -> glycogen) (EC 2.4.1.18), no gene assigned. MetaNetX MNXR100155.